Path2Models BMID000000140837: Bisphenol degradation
Organism: Brucella abortus (strain S19)
4 reactions and 1 gene.
The model assigns no subsystems; reactions are grouped by the KEGG pathway of their KEGG reaction, so a group may be only a fragment of its pathway. Arrows are two-way because the pipeline did not curate directions.

- H2O + 1,2-bis(4-hydroxyphenyl)propan-2-ol + NAD(+) <-> H(+) + NADH(2-) + bisphenol A + dioxygen in the intracellular. R06883 (EC 1.14.-.-), encoded by BAbS19_II07720.
- H2O + 2,3-Bis(4-hydroxyphenyl)-1,2-propanediol + NAD(+) <-> H(+) + NADH(2-) + 2,2-bis(4-hydroxyphenyl)-1-propanol + dioxygen in the intracellular. R06888 (EC 1.14.-.-), encoded by BAbS19_II07720.
- Bis(4-hydroxyphenyl)methane <-> Bis(4-hydroxyphenyl)methanol in the intracellular. R09102 (EC 1.14.-.-), encoded by BAbS19_II07720.
- 4,4'-Dihydroxybenzophenone <-> 4-Hydroxyphenyl-4-hydroxybenzoate in the intracellular. R09104 (EC 1.14.-.-), encoded by BAbS19_II07720.